1122992.3 (emmamglass/bacterialvaginosis_interactions): D-Glutamine and D-glutamate metabolism
Organism: Hoylesella timonensis 4401737 = DSM 22865 = JCM 15640
3 reactions and 3 genes.
The model file names no subsystems; reactions are grouped by the subsystem or pathway that their identifiers have in BiGG, VMH, KEGG or MetaCyc, so a group may be only a fragment of its pathway.
Identifiers like poc:NCTC13071_02629 are KEGG genes, often of other species, which seem to stand in for this genome's matching genes.

reaction | equation | compartment | EC | gene rule | PMID
UDP-N-acetylmuramate:L-alanine ligase (ADP-forming) | ATP + L-Alanine + UDP-MurNAc → ADP + Phosphate + H+ + UDP-N-acetylmuramoyl-L-alanine | cytosol | 6.3.2.8 | poc:NCTC13071_02629 | -
UDP-N-acetylmuramoyl-L-alanine:D-glutamate ligase(ADP-forming) | UDP-N-acetylmuramoyl-L-alanine + D-Glutamate + ATP → UDP-N-acetylmuramoyl-L-alanyl-D-glutamate + ADP + Phosphate + H+ | cytosol | 6.3.2.9 | peo:AS203_00450 | -
Glutamate Racemase | L-Glutamate ⇌ D-Glutamate | cytosol | 5.1.1.3 | poc:NCTC13071_00851 | -